AGORA2 Helicobacter pylori Hp M6: Cell wall biosynthesis
Organism: Helicobacter pylori Hp M6
35 reactions and 26 genes.
Reactions are grouped by the subsystem they have in other AGORA2 strains.

1. R07384
   CMP + 2 H+ + Plasmenylethanolamine <-> 1-Alkenyl-2-acylglycerol + CDP-ethanolamine(1-)  (cytoplasm)
   Genes: AYS15_RS03790 or WP_000967159.1

2. Ethanolamine ammonia-lyase, EC 4.3.1.7
   Ethanolamine -> Acetaldehyde + Ammonium  (cytoplasm)
   Genes: WP_000893805.1 or AYS15_RS06470

3. glucosamine-1-phosphate N-acetyltransferase, EC 2.3.1.157
   Acetyl-CoA + D-Glucosamine 1-phosphate -> N-Acetyl-D-glucosamine 1-phosphate + CoA + H+  (cytoplasm)
   Genes: 992122.3.978_5_4.peg

4. glutamine synthetase (uaaAgld), EC 6.3.1.2
   ATP + Ammonium + Undecaprenyl-diphospho-N-acetylmuramoyl-(N-acetylglucosamine)-L-alanyl-D-glutamyl-L-lysyl-D-alanyl-D-alanine -> ADP + H+ + phosphate + Undecaprenyl-diphospho-N-acetylmuramoyl-(N-acetylglucosamine)-L-alanyl-D-glutaminyl-L-lysyl-D-alanyl-D-alanine  (cytoplasm)
   Genes: AYS15_RS03875

5. Hexadecanoyl(palmitoyl)-glycerol-3-phosphate O-acyltransferase
   Glycerol 3-phosphate + fa6coa,Iso-C16:0 CoA Isohexadecanoyl-CoA <-> 1-hexadecanoyl-sn-glycerol 3-phosphate + CoA  (cytoplasm)
   Genes: WP_001879001.1 or (AYS15_RS00950 and AYS15_RS02455)

6. phosphoglucosamine mutase, EC 5.4.2.10
   D-Glucosamine 1-phosphate <-> D-Glucosamine 6-phosphate  (cytoplasm)
   Genes: 992122.3.1530_3.peg or 992122.3.382_3.peg

7. Stearoyl-glycerol-3-phosphate O-acyltransferase
   Glycerol 3-phosphate + Stearoyl-CoA (n-C18:0CoA) -> 1-octadecanoyl-sn-glycerol 3-phosphate + CoA  (cytoplasm)
   Genes: WP_001879001.1 or (AYS15_RS02455 and AYS15_RS00950)

8. Tetradecanoyl-CoA(myristoyl)-glycerol-3-phosphate O-acyltransferase
   Glycerol 3-phosphate + Tetradecanoyl-CoA (n-C14:0CoA) <-> 1-tetradecanoyl-sn-glycerol 3-phosphate + CoA  (cytoplasm)
   Genes: WP_001879001.1 or (AYS15_RS00950 and AYS15_RS02455)

9. DTDP-4-Dehydrorhamnose 3, 5-Epimerase, EC 5.1.3.13
   dTDP-4-dehydro-6-deoxy-alpha-D-glucose(2-) -> dTDP-4-dehydro-6-deoxy-L-mannose(2-)  (cytoplasm)

10. myristoyl-lipoteichoic acid synthesis (n=24), linked, N-acetylglucosamine substituted, EC 2.7.8.-
   Myristoyllipoteichoic acid (n=24), linked, unsubstituted + 24 UDP-N-acetyl-alpha-D-glucosamine(2-) <-> 24 H+ + Myristoyllipoteichoic acid (n=24), linked, N-acetyl-D-glucosamine + 24 UDP  (cytoplasm)
   Genes: AYS15_RS01445

11. palmitoyl-lipoteichoic acid synthesis (n=24), linked, N-acetylglucosamine substituted, EC 2.7.8.-
   Palmitoyllipoteichoic acid (n=24), linked, unsubstituted + 24 UDP-N-acetyl-alpha-D-glucosamine(2-) <-> 24 H+ + Palmitoyllipoteichoic acid (n=24), linked, N-acetyl-D-glucosamine + 24 UDP  (cytoplasm)
   Genes: AYS15_RS01445

12. stearoyl-lipoteichoic acid synthesis (n=24), linked, N-acetylglucosamine substituted, EC 2.7.8.-
   Stearoyllipoteichoic acid (n=24), linked, unsubstituted + 24 UDP-N-acetyl-alpha-D-glucosamine(2-) <-> 24 H+ + Stearoyllipoteichoic acid (n=24), linked, N-acetyl-D-glucosamine + 24 UDP  (cytoplasm)
   Genes: AYS15_RS01445

13. anteisopentadecanoyl-lipoteichoic acid synthesis (n=24), linked, N-acetylglucosamine substituted, EC 2.7.8.-
   Anteisopentadecanoyllipoteichoic acid (n=24), linked, unsubstituted + 24 UDP-N-acetyl-alpha-D-glucosamine(2-) <-> Anteisopentadecanoyllipoteichoic acid (n=24), linked, N-acetyl-D-glucosamine + 24 H+ + 24 UDP  (cytoplasm)
   Genes: AYS15_RS01445

14. anteisoheptadecanoyl-lipoteichoic acid synthesis (n=24), linked, N-acetylglucosamine substituted, EC 2.7.8.-
   Anteisoheptadecanoyllipoteichoic acid (n=24), linked, unsubstituted + 24 UDP-N-acetyl-alpha-D-glucosamine(2-) <-> Anteisoheptadecanoyllipoteichoic acid (n=24), linked, N-acetyl-D-glucosamine + 24 H+ + 24 UDP  (cytoplasm)
   Genes: AYS15_RS01445

15. isotetradecanoyl-lipoteichoic acid synthesis (n=24), linked, N-acetylglucosamine substituted, EC 2.7.8.-
   Isotetradecanoyllipoteichoic acid (n=24), linked, unsubstituted + 24 UDP-N-acetyl-alpha-D-glucosamine(2-) <-> 24 H+ + Isotetradecanoyllipoteichoic acid (n=24), linked, N-acetyl-D-glucosamine + 24 UDP  (cytoplasm)
   Genes: AYS15_RS01445

16. isopentadecanoyl-lipoteichoic acid synthesis (n=24), linked, N-acetylglucosamine substituted, EC 2.7.8.-
   Isopentadecanoyllipoteichoic acid (n=24), linked, unsubstituted + 24 UDP-N-acetyl-alpha-D-glucosamine(2-) <-> 24 H+ + Isopentadecanoyllipoteichoic acid (n=24), linked, N-acetyl-D-glucosamine + 24 UDP  (cytoplasm)
   Genes: AYS15_RS01445

17. isohexadecanoyl-lipoteichoic acid synthesis (n=24), linked, N-acetylglucosamine substituted, EC 2.7.8.-
   Isohexadecanoyllipoteichoic acid (n=24), linked, unsubstituted + 24 UDP-N-acetyl-alpha-D-glucosamine(2-) <-> 24 H+ + Isohexadecanoyllipoteichoic acid (n=24), linked, N-acetyl-D-glucosamine + 24 UDP  (cytoplasm)
   Genes: AYS15_RS01445

18. isoheptadecanoyl-lipoteichoic acid synthesis (n=24), linked, N-acetylglucosamine substituted, EC 2.7.8.-
   Isoheptadecanoyllipoteichoic acid (n=24), linked, unsubstituted + 24 UDP-N-acetyl-alpha-D-glucosamine(2-) <-> 24 H+ + Isoheptadecanoyllipoteichoic acid (n=24), linked, N-acetyl-D-glucosamine + 24 UDP  (cytoplasm)
   Genes: AYS15_RS01445

19. UDP-N-acetylenolpyruvoylglucosamine reductase, EC 1.1.1.158
   H+ + NADPH + UDP-N-acetyl-3-O-(1-carboxyvinyl)-D-glucosamine -> NADP+ + UDP-N-acetylmuramate  (cytoplasm)
   Genes: AYS15_RS06545 or WP_000890989.1

20. UDP-N-acetylmuramoyl-L-alanine synthetase, EC 6.3.2.8
   L-alanine + ATP + UDP-N-acetylmuramate -> ADP + H+ + phosphate + UDP-N-acetylmuramoyl-L-alanine  (cytoplasm)
   Genes: AYS15_RS04440 or WP_000897499.1

21. UDP-N-acetylmuramoyl-L-alanyl-D-glutamate synthetase, EC 6.3.2.9
   ATP + D-Glutamate + UDP-N-acetylmuramoyl-L-alanine -> ADP + H+ + phosphate + UDP-N-acetylmuramoyl-L-alanyl-D-glutamate  (cytoplasm)
   Genes: AYS15_RS03795 or WP_000703499.1

22. UDP-N-acetylmuramoyl-L-alanyl-D-glutamate:L-lysine ligase
   ATP + L-lysine + UDP-N-acetylmuramoyl-L-alanyl-D-glutamate <-> ADP + H+ + phosphate + UDP-N-acetylmuramoyl-L-alanyl-alpha-D-glutamyl-L-lysine  (cytoplasm)
   Genes: AYS15_RS05130 or WP_000816529.1

23. UDP-N-acetylmuramoyl-L-alanyl-D-glutamyl-meso-2,6-diaminopimelate synthetase, EC 6.3.2.13
   meso-2,6-Diaminoheptanedioate + ATP + UDP-N-acetylmuramoyl-L-alanyl-D-glutamate -> ADP + H+ + phosphate + UDP-N-acetylmuramoyl-L-alanyl-D-gamma-glutamyl-meso-2,6-diaminopimelate  (cytoplasm)
   Genes: AYS15_RS00870

24. UDP-N-acetylmuramoyl-L-alanyl-D-glutamyl-meso-2,6-diaminopimeloyl-D-alanyl-D-alanine synthetase, EC 6.3.2.15
   D-Alanyl-D-alanine + ATP + UDP-N-acetylmuramoyl-L-alanyl-D-gamma-glutamyl-meso-2,6-diaminopimelate -> ADP + H+ + phosphate + UDP-N-acetylmuramoyl-L-alanyl-D-glutamyl-meso-2,6-diaminopimeloyl-D-alanyl-D-alanine  (cytoplasm)

25. phospho-N-acetylmuramoyl-pentapeptide-transferase (meso-2,6-diaminopimelate), EC 2.7.8.13
   Undecaprenyl phosphate + UDP-N-acetylmuramoyl-L-alanyl-D-glutamyl-meso-2,6-diaminopimeloyl-D-alanyl-D-alanine -> Undecaprenyl-diphospho-N-acetylmuramoyl-L-alanyl-D-glutamyl-meso-2,6-diaminopimeloyl-D-alanyl-D-alanine + UMP  (cytoplasm)
   Genes: AYS15_RS03790 or WP_000967159.1

26. UDP-N-acetylglucosamine-N-acetylmuramyl-(pentapeptide)pyrophosphoryl-undecaprenol N-acetylglucosamine transferase, EC 2.4.1.227
   UDP-N-acetyl-alpha-D-glucosamine(2-) + Undecaprenyl-diphospho-N-acetylmuramoyl-L-alanyl-D-glutamyl-meso-2,6-diaminopimeloyl-D-alanyl-D-alanine -> H+ + Undecaprenyl-diphospho-N-acetylmuramoyl-(N-acetylglucosamine)-L-ala-D-glu-meso-2,6-diaminopimeloyl-D-ala-D-ala + UDP  (cytoplasm)
   Genes: AYS15_RS06715 or WP_000666658.1

27. glutamine synthetase (uaagmda), EC 6.3.1.2
   ATP + Ammonium + Undecaprenyl-diphospho-N-acetylmuramoyl-(N-acetylglucosamine)-L-ala-D-glu-meso-2,6-diaminopimeloyl-D-ala-D-ala -> ADP + H+ + phosphate + Undecaprenyl-diphospho-N-acetylmuramoyl-(N-acetylglucosamine)-L-alanyl-D-glutaminyl-meso-2,6-diaminopimeloyl-D-alanyl-D-alanine  (cytoplasm)
   Genes: AYS15_RS03875

28. Peptidoglycan subunit synthesis
   Peptidoglycan polymer (n-1 subunits) + H+ + Undecaprenyl-diphospho-N-acetylmuramoyl-(N-acetylglucosamine)-L-ala-D-glu-meso-2,6-diaminopimeloyl-D-ala-D-ala -> Peptidoglycan polymer (n subunits) + CO2 + Undecaprenyl diphosphate  (cytoplasm)
   Genes: AYS15_RS04310

29. undecaprenyl-diphosphatase, EC 3.6.1.27
   H2O + Undecaprenyl diphosphate -> H+ + phosphate + Undecaprenyl phosphate  (cytoplasm)

30. UDP-N-acetylglucosamine:undecaprenylphosphate N-acetylglucosamine -1-phosphate transferase, EC 2.7.8.33
   UDP-N-acetyl-alpha-D-glucosamine(2-) + Undecaprenyl phosphate -> UMP + Undecaprenyl diphospho N-acetyl-glucosamine  (cytoplasm)
   Genes: AYS15_RS01445

31. phospho-N-acetylmuramoyl-pentapeptide-transferase (gamma-glutamate), EC 2.7.8.13
   UDP-N-acetylmuramoyl-L-alanyl-gamma-D-glutamyl-L-lysyl-D-alanyl-D-alanine + Undecaprenyl phosphate -> Undecaprenyl-diphospho-N-acetylmuramoyl-L-alanyl-gamma-D-glutamyl-L-lysyl-D-alanyl-D-alanine + UMP  (cytoplasm)
   Genes: WP_000967159.1 or AYS15_RS03790

32. UDP-N-acetylglucosamine-N-acetylmuramyl-(pentapeptide)pyrophosphoryl-undecaprenol N-acetylglucosamine transferase, EC 2.4.1.227
   Undecaprenyl-diphospho-N-acetylmuramoyl-L-alanyl-gamma-D-glutamyl-L-lysyl-D-alanyl-D-alanine + UDP-N-acetyl-alpha-D-glucosamine(2-) -> H+ + Undecaprenyl-diphospho-N-acetylmuramoyl-(N-acetylglucosamine)-L-alanyl-gamma-D-glutamyl-L-lysyl-D-alanyl-D-alanine + UDP  (cytoplasm)
   Genes: AYS15_RS06715 or WP_000666658.1

33. glutamine synthetase (uaaGgla), EC 6.3.1.2
   ATP + Ammonium + Undecaprenyl-diphospho-N-acetylmuramoyl-(N-acetylglucosamine)-L-alanyl-gamma-D-glutamyl-L-lysyl-D-alanyl-D-alanine -> ADP + H+ + phosphate + Undecaprenyl-diphospho-N-acetylmuramoyl-(N-acetylglucosamine)-L-alanyl-D-isoglutaminyl-L-lysyl-D-alanyl-D-alanine  (cytoplasm)
   Genes: AYS15_RS03875

34. Undecaprenyl diphosphate synthase, EC 2.5.1.31
   Farnesyl diphosphate + 8 Isopentenyl diphosphate -> 8 Diphosphate + Undecaprenyl diphosphate  (cytoplasm)
   Genes: AYS15_RS07055

35. URFGTT, EC 2.1.1.-
   2-Octaprenyl-6-methoxy-1,4-benzoquinone + S-Adenosyl-L-methionine -> 2-Octaprenyl-3-methyl-6-methoxy-1,4-benzoquinone + S-Adenosyl-L-homocysteine + H+  (cytoplasm)
   Genes: 992122.3.158_13.peg